iNS937 (AdrianoSilva19/Lipid_GEM): Tyrosine metabolism
Organism: an organism or community that the file does not name
5 reactions and 6 genes.

reaction | equation | compartment | EC | gene rule | PMID
fumarylacetoacetase | 4-Fumarylacetoacetate + H2O → Acetoacetate + Fumarate + H+ | cytoplasm | - | evm.model.NODE_4354_length_201559_cov_25.978880.26 | -
L-tyrosine:2-oxoglutarate aminotransferase | 2-Oxoglutarate + L-Tyrosine ⇌ 3-(4-Hydroxyphenyl)pyruvate + L-Glutamate | cytoplasm | - | NSV4U004634.m.21771 | -
3-(4-Hydroxyphenyl)pyruvate keto-enol-isomerase | 3-(4-Hydroxyphenyl)pyruvate ⇌ 2-Hydroxy-3-(4-hydroxyphenyl)propenoate | cytoplasm | 5.3.2.1, 5.3.2.6 | evm.model.NODE_8916_length_10508_cov_23.137039.2 | -
p-hydroxyphenylpyruvate dioxygenase | 3-(4-Hydroxyphenyl)pyruvate + O2 → CO2 + Homogentisate | cytoplasm | - | evm.model.NODE_2177_length_31239_cov_32.154549.5 or NSV4U001396.m.16579 | -
homogentisate 1,2-dioxygenase | Homogentisate + O2 → 4-Maleylacetoacetate + H+ | cytoplasm | - | evm.model.NODE_2838_length_24726_cov_48.417618.5 | -